One subsystem of EMBL GEMs Pseudomonas putida PA14H7, a genome-scale metabolic model of Pseudomonas putida PA14H7: 4 reactions and 5 genes.
The model file names no subsystems; reactions are grouped by the subsystem or pathway that their identifiers have in BiGG, VMH, KEGG or MetaCyc, so a group may be only a fragment of its pathway.

reaction | equation | compartment | EC | gene rule | PMID
Carboxyspermidine dehydrogenase | L-Aspartate 4-semialdehyde + H+ + NADPH + Putrescine → H2O + NADP+ + Carboxyspermidine | cytosol | 1.5.1.43 | WP_038995814.1 | -
Carboxynorspermidine decarboxylase | H+ + Carboxyspermidine → CO2 + Spermidine | cytosol | 4.1.1.96 | WP_038999434.1 | -
Ornithine transacetylase | N2-Acetyl-L-ornithine + L-Glutamate ⇌ N-Acetyl-L-glutamate + Ornithine | cytosol | 2.3.1.35 | WP_038994674.1 or WP_038998881.1 | -
Phosphoserine:homoserine phosphotransferase | L-Homoserine + O-Phospho-L-serine → O-Phospho-L-homoserine + L-Serine | cytosol | - | WP_038998206.1 | -

Genes: WP_038999434.1, WP_038995814.1, WP_038994674.1, WP_038998881.1, WP_038998206.1

Subsystem: Amino Acid Metabolism